226185.9 (emmamglass/PATHGENN): Reactions with no subsystem
Organism: Enterococcus faecalis V583
101 reactions and 129 genes.
Identifiers like pagh:NIES204_08660 are KEGG genes, often of other species, which seem to stand in for this genome's matching genes.

- CTP + tRNA with a 3' cytidine ⇌ tRNA with a 3' CC + PPi + H+ in the cytosol. CTP:tRNA cytidylyltransferase (EC 2.7.7.72), encoded by pagh:NIES204_08660 or jpo:G7058_11125 or efa:EF1558 or lai:LAC30SC_04890.
- tRNA with a 3' CC + ATP ⇌ tRNA with a 3' CCA end + PPi + H+ in the cytosol. ATP:tRNA adenylyltransferase (EC 2.7.7.72), encoded by pagh:NIES204_08660 or jpo:G7058_11125 or efa:EF1558 or lai:LAC30SC_04890.
- H2S + 3 H2O + NADP ⇌ Sulfite + NADPH + 5 H+ in the cytosol. Hydrogen Sulfide Nadp Oxidoreductase, encoded by git:C6V83_07625 or kko:Kkor_0726 or rpc:RPC_0660.
- H2S2O3 + O-Acetyl-L-serine + trdrd ⇌ Acetate + H+ + Sulfite + L-Cysteine + trdox in the cytosol. O3-Acetyl-L-serine acetate-lyase (adding hydrogen sulfide) (EC 2.5.1.47, 2.5.1.49), encoded by efa:EF1584 or efa:EF0289 or mgy:MGMSRv2__0393 or tpi:TREPR_0229.
- Citrate ⇌ Acetate + Oxaloacetate in the cytosol. Citrate Oxaloacetate-Lyase (Forming Acetate From The Pro-S Carboxymethyl Group Of Citrate) (EC 4.1.3.6), encoded by efq:DR75_2036 or efa:EF3321 or efa:EF3320.
- Citrate (pro-3S)-lyase (thiol form) + ATP + Acetate ⇌ Citrate (pro-3S)-lyase (acetyl form) + PPi + AMP + H+ in the cytosol. Acetate:citrate-(pro-3S)-lyase(thiol-form) ligase (AMP-forming) (EC 6.2.1.22), encoded by efa:EF3322.
- 1-Deoxy-D-xylulose + L-Tyrosine + L-Cysteine → 4-Hydroxy-benzylalcohol + H2O + CO2 + NH3 + Pyruvate + 2 H+ + 4-Methyl-5--2-hydroxyethyl-thiazole in the cytosol. thiazole synthesis from xylulose, no gene assigned.
- Lipoamide + Pyruvate + H+ → S-Acetyldihydrolipoamide + CO2 in the cytosol. PYRUVATEDECARB-RXN (EC 1.2.4.1), encoded by efa:EF1354 or efa:EF1353.
- Pyruvate + 2-Hydroxyethyl-ThPP ⇌ TPP + (2S)-2-hydroxy-2-methyl-3-oxobutanoate in the cytosol. (S)-2-Acetolactate pyruvate-lyase (carboxylating) (EC 2.2.1.6), encoded by efa:EF1213.
- 2-Oxobutyrate + 2-Hydroxyethyl-ThPP ⇌ 2-Aceto-2-hydroxybutanoate + TPP in the cytosol. (S)-2-Aceto-2-hydroxybutanoate pyruvate-lyase (carboxylating) (EC 2.2.1.6), encoded by efa:EF1213.
- Pyruvate + 2-Hydroxyethyl-ThPP ⇌ TPP + ALCTT in the cytosol. 2-Acetolactate pyruvate-lyase (carboxylating) (EC 2.2.1.6), encoded by efa:EF1213.
- H2O + Pyruvate + H+ + Glyceraldehyde3-phosphate → Phosphate + CO2 + 1-Deoxy-D-xylulose in the cytosol. Hypothetical enzyme, no gene assigned.
- NAD + 4-Hydroxy-benzylalcohol → NADH + H+ + p-Hydroxybenzaldehyde in the cytosol. 4-hydroxy-benzyl-alcohol dehydrogenase, no gene assigned.
- 0.05 L-Tryptophan + 0.5 L-Alanine + 0.25 L-Arginine + 0.5 L-Asparagine + 0.5 L-Aspartate + 0.05 L-Cysteine + 0.25 L-Glutamine + 0.5 L-Glutamate + 0.5 Glycine + 0.05 L-Histidine + 0.5 L-Isoleucine + 0.5 L-Leucine + 0.5 L-Lysine + 0.25 L-Methionine + 0.5 L-Phenylalanine + 0.25 L-Proline + 0.5 L-Serine + 0.5 L-Threonine + 0.25 L-Tyrosine + 0.5 L-Valine + H2O + 20 ATP → Protein biosynthesis + 20 ADP + 20 Phosphate in the cytosol. Protein biosynthesis, no gene assigned.
- 0.4 Protein biosynthesis + 0.15 RNA transcription + 0.05 DNA replication + 0.05 Lipid + 0.2 Cell Wall polymer + 0.2 Cofactor Pool + 20 H2O + 20 ATP → Biomass + 20 ADP + 20 Phosphate in the cytosol. Biomass Reaction, no gene assigned.
- 2 GTP ⇌ cdiGMP + 2 PPi + 2 H+ in the cytosol. Pled (EC 2.7.7.65), encoded by din:Selin_2550 or gba:J421_2715 or ppsc:EHS13_20670 or ahs:AHALO_0538 or och:CES85_3907 or kst:KSMBR1_1896 or bvc:CEP68_14270 or mev:Metev_1159 or mmh:Mmah_1021 or mgm:Mmc1_2943 or daf:Desaf_1648 or mbu:Mbur_1899.
- 2 S-Adenosyl-L-methionine + Cobalt-precorrin 6B ⇌ Cobalt-precorrin 8 + 2 S-Adenosyl-homocysteine + CO2 + H+ in the cytosol. precorrin-6Y C5,15-methyltransferase (decarboxylating) (EC 2.1.1.132), encoded by mmad:MMJJ_16240.
- 2-Dehydro-D-galactonate + NADP ⇌ 2,5-diketo-D-gluconate + NADPH + H+ in the cytosol. 2-dehydro-L-idonate:NADP+ 5-oxidoreductase (EC 1.1.1.274), encoded by shy:SHJG_0869 or sbh:SBI_02740.
- ATP + D-Fructose ⇌ D-fructose-6-phosphate + ADP + H+ in the cytosol. Fructokinase (EC 2.7.1.1, 2.7.1.4), encoded by efa:EF1179.
- N-Acetylmuramoyl-Ala + H2O ⇌ N-Acetyl-D-muramoate + L-Alanine in the cytosol. N-Acetylmuramoyl-Ala amidohydrolase (EC 3.5.1.28), encoded by cbol:CGC65_22710 or soi:I872_06310 or cdj:BFC22_03470 or vpn:A21D_02141 or got:AXE85_03085 or stra:ATM98_06435 or efa:EF1486 or kzo:NCTC404_02059 or cth:Cthe_0605 or ssr:SALIVB_1124 or tmr:Tmar_0425 or bon:A361_08360 or stc:str2006 or bhan:CGC63_04110 or tpz:Tph_c18470 or efa:EF1293.
- L-Alanine + 2-Oxo acid → Pyruvate + L-Amino acid in the cytosol. L-Alanine:2-oxo-acid aminotransferase (EC 2.6.1.12), no gene assigned.
- H2O2 + Methanol → Formaldehyde + 2 H2O in the cytosol. Methanol Hydrogen Peroxide Oxidoreductase (EC 1.11.1.21, 1.11.1.6, 1.11.1.7), encoded by rsa:RSal33209_0845 or efa:EF1597.
- cellobiose 6-phoshate + H2O ⇌ beta-D-Glucose + beta-D-Glucose 6-phosphate in the cytosol. 6-Phospho-Beta-D-Glucosyl-(1->4)-D-Glucose 6-Phosphoglucohydrolase (EC 3.2.1.86), encoded by efa:EF1020 or efa:EF1411 or efa:EF0291 or efa:EF2597 or efa:EF1243 or efa:EF1606 or efa:EF0271 or efa:EF0272.
- Fructoselysine 6-phosphate + H2O ⇌ D-Lysine + beta-D-Glucose 6-phosphate in the cytosol. R08125 (EC 3.5.-.-), encoded by alf:CFBP5473_24040.
- Adenylylselenate + ATP ⇌ 3'-Phosphoadenylylselenate + ADP + H+ in the cytosol. ATP:adenylylsulfate 3'-phosphotransferase (EC 2.7.1.25), encoded by pmob:HG718_01310 or bvl:BF3285c1_0489 or nmv:NITMOv2_0338 or ksc:CD178_02331 or fer:FNB15_04195 or bsym:CIT39_26695.
- dTDPglucose ⇌ dTDP-galactose in the cytosol. dTDPglucose 4-epimerase (EC 5.1.3.2), encoded by efa:EF2783 or efa:EF1070 or efa:EF0646 or efa:EF2165.
- Riboflavin + NADH + 2 H+ ⇌ Reduced riboflavin + NAD in the cytosol. Reduced-Riboflavin:Nad+ Oxidoreductase (EC 1.5.1.30, 1.5.1.41), encoded by lac:LBA1833 or ljf:FI9785_1677.
- FAD + NADH + H+ ⇌ FADH2 + NAD in the cytosol. Fadh2:Nad+ Oxidoreductase (EC 1.5.1.37), encoded by lac:LBA1833 or ljf:FI9785_1677.
- D-Glucuronyl-N-acetyl-1,3-beta-D-galactosaminylproteoglycan + UDP-N-acetyl-D-galactosamine ⇌ N-Acetyl-beta-D-galactosaminyl-1,4-beta-D-glucuronyl-N-acetyl-1,3- beta-D-galactosaminylproteoglycan + UDP in the cytosol. Udp-N-Acetyl-D-Galactosamine:D-Glucuronyl-N-Acetyl-1,3-Beta-D-Galactosaminylproteoglycan Beta-1,4-N-Acetylgalactosaminyltransferase (EC 2.4.1.175), encoded by ag:BAC00523 or this:HZT40_01845.
- N-Acetyl-beta-D-galactosaminyl-(1->4)-beta-D- glucuronosylproteoglycan + UDPglucuronate ⇌ beta-D-Glucuronosyl-(1->3)-N-acetyl-beta-D-galactosaminyl-(1->4)- beta-D-glucuronosylproteoglycan + UDP in the cytosol. Alpha-D-Glucuronate:N-Acetyl-Beta-D-Galactosaminyl-(1->4)-Beta-D-Glucuronosyl-Proteoglycan 3-Beta-Glucuronosyltransferase (EC 2.4.1.226), encoded by ag:BAC00523 or this:HZT40_01845.
- 14 Farnesylfarnesylgeraniol + 37 1-4-Dihydroxy-2-naphthoate ⇌ 27 CO2 + 14 PPi + 135 H+ + 47 2dmmq7 in the cytosol. R05617_c, encoded by efd:EFD32_2803 or efa:EF2056.
- 5beta-Cholestane-3alpha,7alpha,26-triol + NAD ⇌ 3alpha,7alpha-Dihydroxy-5beta-cholestan-26-al + NADH + H+ in the cytosol. rxn03282 (EC 1.1.1.1), encoded by btw:BF38_4662 or efa:EF0111.
- H2O + NAD + 3alpha,7alpha-Dihydroxy-5beta-cholestan-26-al ⇌ 3alpha,7alpha-Dihydroxy-5beta-cholestanate + NADH + 2 H+ in the cytosol. 3alpha,7alpha-Dihydroxy-5beta-cholestan-26-al:NAD+ oxidoreductase (EC 1.2.1.3), encoded by sld:T261_0279 or efi:OG1RF_10198.
- Adenosine 3-5-bisphosphate + H2O → Phosphate + AMP in the cytosol. 3'(2'),5'-BISPHOSPHATE-NUCLEOTIDASE-RXN (EC 3.1.3.7), encoded by kst:KSMBR1_2007 or csr:Cspa_c13420 or lps:LPST_C1108 or dal:Dalk_2742 or efa:EF1373.
- Cyanoglycoside + H2O ⇌ Cyanohydrin + D-Glucose in the cytosol. Cyanoglycoside glucohydrolase (EC 3.2.1.21), encoded by noa:BKM31_32915 or efa:EF1238.
- D-Glucose + Galactose → LACT + H2O in the cytosol. B-Galactosidase (EC 3.2.1.108, 3.2.1.23), encoded by efa:EF2709 or pmw:B2K_29645 or tep:TepRe1_0750.
- Base Q + tRNA guanine ⇌ tRNA queuine + Guanine in the cytosol. tRNA-guanine:queuine tRNA-ribosyltransferase (EC 2.4.2.29), encoded by psf:PSE_3210 or efa:EF0896.
- NADH + H+ + Oxidized glutathione ⇌ NAD + 2 GSH in the cytosol. glutathione-disulfide reductase (EC 1.8.1.7), encoded by efa:EF3270.
- ATP + N-Acetyl-beta-D-glucosamine ⇌ 2-acetamido-2-deoxy-1-O-phosphonato-alpha-D-glucopyranose + ADP + H+ in the cytosol. ATP:N-acetyl-D-glucosamine 1-phosphotransferase (EC 2.7.1.162), encoded by mro:MROS_1678 or cgrn:4412665_01849.
- Monocarboxylic acid amide + H2O ⇌ Carboxylic acid + NH3 in the cytosol. Monocarboxylic acid amide amidohydrolase (EC 3.5.1.4), encoded by efa:EF2983 or spm:spyM18_2055 or vei:Veis_0353 or efa:EF0737 or lagg:B0E33_10030.
- NAD + 4-(Phosphonooxy)-threonine → NADH + CO2 + 3-Amino-2-oxopropyl phosphate in the cytosol. 4-(phosphonooxy)threonine:NAD oxidoreductase (EC 1.1.1.262), encoded by rhj:HZY79_12550.
- 1,2-Diacyl-3-O-(alpha-D-glucopyranosyl)-sn-glycerol + UDP-glucose ⇌ Glcalpha1->2Glcalpha1->3acyl2Gro + UDP in the cytosol. Udp-Glucose:1,2-Diacyl-3-O-(Alpha-D-Glucopyranosyl)-Sn-Glycerol (1->2) Glucosyltransferase (EC 2.4.1.208), encoded by efa:EF2891.
- 2-Propyn-1-al + H2O + NAD ⇌ Propynoate + NADH + 2 H+ in the cytosol. 2-Propyn-1-al:NAD+ oxidoreductase (EC 1.2.1.3), encoded by sld:T261_0279 or efi:OG1RF_10198.
- H2O + 1,3-Bisphospho-D-glycerate → Phosphate + H+ + 3-Phosphoglycerate in the cytosol. Acylphosphatase (EC 3.6.1.7), encoded by efa:EF2401.
- H2O + ATP + Selenomethionine ⇌ Se-Adenosylselenomethionine + Phosphate + PPi + H+ in the cytosol. Atp:L-Selenomethione S-Adenosyltransferase (EC 2.5.1.6), encoded by efa:EF0784.
- Se-Methylselenocysteine + (5-L-Glutamyl)-peptide ⇌ 5-L-Glutamyl-Se-methylselenocysteine + Peptide in the cytosol. (5-L-Glutamyl)-Peptide:Se-Methylselenocysteine 5-Glutamyltransferase (EC 2.3.2.2), encoded by hpaz:K756_11830.
- Leukotriene C4 + H2O ⇌ LTD4 + 2-Aminoglutaric acid in the cytosol. gamma-glutamyltranspeptidase family protein (EC 2.3.2.2), encoded by hpaz:K756_11830.
- 2-Aminoglutaric acid + H+ + L-3-Cyanoalanine → gamma-Glutamyl-3-aminopropiononitrile + H2O + CO2 in the cytosol. Gamma Glutamyl Beta Aminopropiononitrile Amidohydrolase, encoded by hpaz:K756_11830.
- Purine + Ribose 1-phosphate → Nebularine + Phosphate in the cytosol. Purine-Nucleoside:Phosphate Ribosyltransferase (EC 2.4.2.1), encoded by efa:EF0186 or efa:EF0187.
- Vitamin K + NADH + H+ ⇌ Reduced Vitamin K + NAD in the cytosol. NADH:(quinone-acceptor) oxidoreductase (EC 1.6.5.2), encoded by dgi:Desgi_2643.
- S-(3-Methylbutanoyl)-dihydrolipoamide + CoA ⇌ Isovaleryl-CoA + Dihydrolipoamide in the cytosol. Dihydrolipoyllysine-Residue (2-Methylpropanoyl)Transferase, Isovaleryl-Coa Forming (EC 2.3.1.168), encoded by efa:EF1658.
- Dihydrolipoamide + NAD ⇌ NADH + H+ + Lipoamide in the cytosol. Dihydrolipoamide Dehydrogenase (EC 1.8.1.4), encoded by efa:EF1661 or efa:EF1356.
- H+ + 3-Methyl-2-oxobutanoate + Lipoamide → S-(2-Methylpropionyl)-dihydrolipoamide + CO2 in the cytosol. 3-Methyl-2-Oxobutanoate:Lipoamide Oxidoreductase(Decarboxylating And Acceptor-2-Methylpropanoylating) (EC 1.2.4.4), encoded by efa:EF1659 or efa:EF1660 or vbs:EGM51_15505.
- 2-Oxo-3-methylvalerate + H+ + Lipoamide ⇌ S-(2-Methylbutanoyl)-dihydrolipoamide + CO2 in the cytosol. 2-oxoisovalerate dehydrogenase, putative / 3-methyl-2-oxobutanoate dehydrogenase, putative / branched-chain alpha-keto acid dehydrogenase E1 alpha subunit, putative (EC 1.2.4.4), encoded by efa:EF1659 or efa:EF1660 or vbs:EGM51_15505.
- CoA + S-(2-Methylbutanoyl)-dihydrolipoamide ⇌ 2-Methylbutyryl-CoA + Dihydrolipoamide in the cytosol. Dihydrolipoyllysine-Residue (2-Methylpropanoyl)Transferase, 2-Methylbutanoyl-Coa Forming (EC 2.3.1.168), encoded by efa:EF1658.
- Acyl-[acyl-carrier protein] + NADP ⇌ trans-2,3-Dehydroacyl-[acyl-carrier protein] + NADPH + H+ in the cytosol. 1.3.1.10-RXN (EC 1.3.1.104, 1.3.1.39), encoded by efa:EF0282.
- Diphthine + ATP + NH3 ⇌ Diphthamide + ADP + Phosphate + H+ in the cytosol. Diphthine:ammonia ligase (ADP-forming) (EC 6.3.1.14, 6.3.2.22), encoded by efl:EF62_2702.
- tRNA uridine + C15812 + ATP ⇌ tRNA containing s2U + C15811 + PPi + AMP in the cytosol. [enzyme]-S-sulfanylcysteine:tRNA-uridine sulfurtransferase(ATP-hydrolysing) (EC 2.8.1.4), encoded by efa:EF2070.
- Glycodeoxycholate + H2O ⇌ Deoxycholate + Glycine in the cytosol. Glycodeoxycholate amidohydrolase (EC 3.5.1.24), encoded by efa:EF0521 or fva:FV113G1_28320.
- Taurodeoxycholate + H2O ⇌ Taurine + Deoxycholate in the cytosol. Taurodeoxycholate amidohydrolase (EC 3.5.1.24), encoded by efa:EF0521 or fva:FV113G1_28320.
- (2Z,6Z,10Z,14Z,18Z,22Z,26Z,30Z,34E,38E)-3,7,11,15,19,23,27,31,35,39,43-undecamethyltetratetraconta-2,6,10,14,18,22,26,30,34,38,42-undecaen-1-yl phosphate + UDP-glucose ⇌ alpha-D-Glucopyranosyl-diphospho-ditrans,octacis-undecaprenol + UMP in the cytosol. UDP-glucose:ditrans,octacis-undecaprenyl-phosphate glucose phosphotransferase (EC 2.7.8.31), encoded by pbor:BSF38_00473.
- D-Glc-beta-(1->4)-Glc-alpha-1-diphospho-ditrans,octacis-undecaprenol + GDP-mannose ⇌ D-Man-alpha-(1->3)-D-Glc-beta-(1->4)-D-Glc-alpha-1-diphospho-ditrans,octacis-undecaprenol + GDP in the cytosol. GDP-mannose:D-Glc-beta-(1->4)-Glc-alpha-1-diphospho-ditrans,octacis-undecaprenol 3-alpha-mannosyltransferase (EC 2.4.1.252), encoded by fes:HER31_17020.
- NADP + 6-O-phosphonato-alpha-D-glucopyranose ⇌ NADPH + H+ + 6-phospho-D-glucono-1-5-lactone in the cytosol. Glucose 6-Phosphate Dehydrogenase (G6P-A) (EC 1.1.1.49), encoded by efa:EF1004.
- UDP-L-arabinofuranose ⇌ UDP-L-arabinose in the cytosol. Os03g0599800 protein (EC 5.4.99.30), encoded by efa:EF2487.
- 4-Carboxy-4-hydroxy-2-oxoadipate ⇌ 4-Carboxy-2-oxo-3-hexenedioate + H2O in the cytosol. 4-Carboxy-4-hydroxy-2-oxoadipate hydro-lyase (EC 4.2.1.80), encoded by ebw:BWG_0239.
- L-Serine + Selenohomocysteine ⇌ H2O + Selenocystathionine in the cytosol. L-Serine hydro-lyase (adding homocysteine) (EC 4.2.1.22), encoded by pbf:CFX0092_A0187.
- 16 NADPH + 15 H+ + Acetoacetyl-ACP + 7 Malonyl-acyl-carrierprotein- → Octadecanoyl-ACP + 8 H2O + 16 NADP + 7 CO2 + 7 ACP in the cytosol. Fatty Acid Biosynthesis (N-C18:0), no gene assigned.
- 1-octadecanoyl-sn-glycerol 3-phosphate + 2 H+ + Octadecanoyl-ACP → 1,2-dioctadecanoyl-sn-glycerol 3-phosphate + ACP in the cytosol. 1-octadecanoyl-sn-glycerol 3-phosphate O-acyltransferase (n-C18:0) (EC 2.3.1.51), no gene assigned.
- CTP + 1,2-dioctadecanoyl-sn-glycerol 3-phosphate → CDP-1,2-dioctadecanoylglycerol + PPi + H+ in the cytosol. CDP-diacylglycerol synthetase (n-C18:0) (EC 2.7.7.41), no gene assigned.
- Glycerol-3-phosphate + CDP-1,2-dioctadecanoylglycerol → CMP + Phosphatidylglycerophosphate dioctadecanoyl in the cytosol. Phosphatidylglycerol synthase (n-C18:0) (EC 2.7.8.5), no gene assigned.
- Phosphatidylglycerophosphate dioctadecanoyl + H2O → Phosphatidylglycerol dioctadecanoyl + Phosphate + H+ in the cytosol. phosphatidylglycerol phosphate phosphatase (n-C18:0) (EC 3.1.3.27), no gene assigned.
- 0.005 Diglucosyl-1,2 dipalmitoylglycerol + 0.005 Diglucosyl-1,2 dimyristoylglycerol + 0.005 Phosphatidylglycerophosphate ditetradecanoyl + 0.005 Phosphatidylglycerophosphate dihexadecanoyl + 0.005 Phosphatidylglycerol dioctadecanoyl + 0.005 Monoglucosyl-1,2 dipalmitoylglycerol + 0.005 Monoglucosyl-1,2 dimyristoylglycerol → Lipid in the cytosol. Lipid composition, no gene assigned.
- H+ + Glycerol-3-phosphate + Octadecanoyl-ACP → ACP + 1-octadecanoyl-sn-glycerol 3-phosphate in the cytosol. glycerol-3-phosphate acyltransferase (C18:0) (EC 2.3.1.15), no gene assigned.
- GTP + Mevalonic acid → GDP + H+ + 5-phosphomevalonate in the cytosol. mevalonate kinase (gtp), no gene assigned.
- 0.5 CTP + 0.5 UTP + 2 ATP + 0.5 GTP + H2O → RNA transcription + 2 ADP + 2 Phosphate + PPi in the cytosol. RNA transcription, no gene assigned.
- Undecaprenyl-diphospho-N-acetylmuramoyl-(N-acetylglucosamine)-L-alanyl-gamma-D-glutamyl-L-lysyl-D-alanyl-D-alanine + Undecaprenyl-diphospho-N-acetylmuramoyl--N-acetylglucosamine-L-ala-D-glu-meso-2-6-diaminopimeloyl-D-ala-D-ala + 4 ATP + H2O → generic peptidoglycan (mass) + Bactoprenyl diphosphate + 0.5 D-Alanine + 4 ADP + 4 Phosphate in the cytosol. Peptidoglycan synthesis, no gene assigned.
- 0.05 Teichoic acid + 1.5 generic peptidoglycan (mass) → Cell Wall polymer in the cytosol. Gram positive cell wall biosynthesis, no gene assigned.
- Glycerol-3-phosphate + Myristoyl-ACP → 1-tetradecanoyl-sn-glycerol 3-phosphate + ACP in the cytosol. glycerol-3-phosphate acyltransferase (C14:0) (EC 2.3.1.15), no gene assigned.
- 1-tetradecanoyl-sn-glycerol 3-phosphate + H+ + Myristoyl-ACP → 1,2-ditetradecanoyl-sn-glycerol 3-phosphate + ACP in the cytosol. 1-tetradecanoyl-sn-glycerol 3-phosphate O-acyltransferase (n-C14:0) (EC 2.3.1.51), no gene assigned.
- 1,2-ditetradecanoyl-sn-glycerol 3-phosphate + CTP → PPi + H+ + CDP-1,2-ditetradecanoylglycerol in the cytosol. CDP-diacylglycerol synthetase (n-C14:0) (EC 2.7.7.41), no gene assigned.
- CDP-1,2-ditetradecanoylglycerol + Glycerol-3-phosphate → Phosphatidylglycerophosphate ditetradecanoyl + CMP in the cytosol. Phosphatidylglycerol synthase (n-C14:0) (EC 2.7.8.5), no gene assigned.
- H2O + 1,2-ditetradecanoyl-sn-glycerol 3-phosphate → Phosphate + H+ + 1,2-Diacyl-sn-glycerol ditetradecanoyl in the cytosol. Phosphatidate phosphatase (n-C14:0) (EC 3.1.3.4), no gene assigned.
- 1,2-Diacyl-sn-glycerol ditetradecanoyl + UDP-glucose → Monoglucosyl-1,2 dimyristoylglycerol + UDP in the cytosol. myristoyl-UDP-glucosyltransferase (monoglucosyl), no gene assigned.
- UDP-glucose + Monoglucosyl-1,2 dimyristoylglycerol → UDP + Diglucosyl-1,2 dimyristoylglycerol in the cytosol. myristoyl-UDP-glucosyltransferase (diglucosyl), no gene assigned.
- N-Acetyl-beta-D-mannosaminyl-1,4-N-acetyl-D- glucosaminyldiphosphoundecaprenol + CDPglycerol → Teichoic acid + CMP in the cytosol. Teichoic acid biosynthesis, no gene assigned.
- H+ + Glycerol-3-phosphate + Palmitoyl-CoA → 1-hexadecanoyl-sn-glycerol 3-phosphate + CoA in the cytosol. Glycerol-3-Phosphate: Acyl-Coa Acyltransferase (16:0) (EC 2.3.1.15), no gene assigned.
- Palmitoyl-CoA + 1-hexadecanoyl-sn-glycerol 3-phosphate → CoA + 1,2-dihexadecanoyl-sn-glycerol 3-phosphate in the cytosol. palmitoyl-1-acylglycerol-3-phosphate O-acyltransferase (EC 2.3.1.51), no gene assigned.
- 1,2-dihexadecanoyl-sn-glycerol 3-phosphate + H2O → 1,2-Diacyl-sn-glycerol dihexadecanoyl + Phosphate + H+ in the cytosol. Phosphatidate phosphatase (n-C16:0) (EC 3.1.3.4), no gene assigned.
- UDP-glucose + 1,2-Diacyl-sn-glycerol dihexadecanoyl → Monoglucosyl-1,2 dipalmitoylglycerol + UDP in the cytosol. palmitoyl-UDP-glucosyltransferase (monoglucosyl), no gene assigned.
- UDP-glucose + Monoglucosyl-1,2 dipalmitoylglycerol → UDP + Diglucosyl-1,2 dipalmitoylglycerol in the cytosol. palmitoyl-UDP-glucosyltransferase (diglucosyl), no gene assigned.
- CTP + 1,2-dihexadecanoyl-sn-glycerol 3-phosphate → CDP-1,2-dihexadecanoylglycerol + PPi + H+ in the cytosol. CDP-diacylglycerol synthetase (n-C16:0) (EC 2.7.7.41), no gene assigned.
- Glycerol-3-phosphate + CDP-1,2-dihexadecanoylglycerol → Phosphatidylglycerophosphate dihexadecanoyl + CMP in the cytosol. Phosphatidylglycerol synthase (n-C16:0) (EC 2.7.8.5), no gene assigned.
- H2O + NAD + AIR → NADH + 2 Formate + 3 H+ + 4-Amino-5-phosphomethyl-2-methylpyrimidine in the cytosol. 4-amino-2-methyl-5-phosphomethylpyrimidine synthetase, no gene assigned.
- L-Glutamine + Chorismate → Pyruvate + L-Glutamate + H+ + ABEE in the cytosol. para-aminobenzoate synthetase component II, no gene assigned.
- 0.005 Mn2+ + 0.005 K+ + 0.005 BIOT + 0.005 PAN + 0.005 Pyridoxol + 0.005 Folate + 0.005 Nicotinamide + 0.005 ABEE + 0.005 Riboflavin + 0.005 Thiamin + 0.005 Co2+ + 0.005 Mg + 0.005 Na+ + 0.005 Ca2+ + 0.005 Fe2+ + 0.005 Cl- + 0.005 Acetyl-CoA + 0.0005 CoA + 0.0005 FAD + 0.005 NAD + 0.005 NADH + 0.005 NADP + 0.005 NADPH + 0.005 ATP + 0.005 ADP + 0.5 Phosphate + 0.005 PPi + 0.005 GTP + 0.005 GDP → Cofactor Pool in the cytosol. Cofactor Pool, no gene assigned.
- H2O + Iminoaspartate → NH3 + Oxaloacetate in the cytosol. RXN-9771, no gene assigned.
- dATP + 0.5 dCTP + TTP + 0.5 dGTP + 4 ATP + H2O → DNA replication + 4 ADP + 4 Phosphate + PPi in the cytosol. DNA replication, no gene assigned.
- Holo-[carboxylase] + ATP + H2CO3 ⇌ Carboxybiotin-carboxyl-carrier protein + ADP + Phosphate + H+ in the cytosol. biotin carboxylase (EC 6.3.4.14), encoded by efa:EF2877.
- Acetyl-CoA + Carboxybiotin-carboxyl-carrier protein ⇌ Malonyl-CoA + Holo-[carboxylase] in the cytosol. Acetyl-Coa Carboxylase (Biotin-Dependent) (EC 6.4.1.2), encoded by efa:EF2876 or efa:EF2875.
- Acetyl-CoA + H+ + Malonyl-CoA → CoA + CO2 + Acetoacetyl-CoA in the cytosol. Acetyl-Coa:Malonyl-Coa C-Acetyltransferase (Decarboxylating) (EC 2.3.1.194), no gene assigned.
- 14 NADPH + Acetyl-CoA + 20 H+ + 7 Malonyl-CoA → 6 H2O + 14 NADP + 8 CoA + 7 CO2 + Palmitate in the cytosol. B-Ketoacyl Synthetase (Palmitate, N-C16:0), no gene assigned.